One subsystem of SGB_021 (petemeng/metagenomics-best-practices), a genome-scale metabolic model of an organism or community that the file does not name: 5 reactions and 4 genes.

reaction | equation | compartment | EC | gene rule | PMID
Glycerone phosphate phosphohydrolase (alkaline optimum) | H2O + Glycerone-phosphate -> Phosphate + Glycerone | cytosol | 3.1.3.2, 3.1.3.1 | SGB_021__k141_15477_3 or SGB_021__k141_42656_2 or SGB_021__k141_45155_9 or SGB_021__k141_56605_1 | -
thiamin monophosphate phosphohydrolase | H2O + Thiamine phosphate -> Phosphate + Thiamin | cytosol | 3.1.3.2, 3.1.3.1 | SGB_021__k141_15477_3 or SGB_021__k141_42656_2 or SGB_021__k141_45155_9 or SGB_021__k141_56605_1 | -
4-Nitrophenyl phosphate phosphohydrolase | H2O + 4-Nitrophenyl phosphate -> Phosphate + PNP | cytosol | 3.1.3.2, 3.1.3.1 | SGB_021__k141_15477_3 or SGB_021__k141_42656_2 or SGB_021__k141_45155_9 or SGB_021__k141_56605_1 | -
2-Amino-4-hydroxy-6-(erythro-1,2,3-trihydroxypropyl) dihydropteridine triphosphate phosphohydrolase (alkaline optimum) | 3 H2O + 7,8-Dihydroneopterin 3'-triphosphate -> 3 Phosphate + 2 H+ + Dihydroneopterin | cytosol | 3.1.3.2, 3.1.3.1 | SGB_021__k141_15477_3 or SGB_021__k141_42656_2 or SGB_021__k141_45155_9 or SGB_021__k141_56605_1 | -
alkaline phosphatase | H2O + ethylphosphate -> Phosphate + Ethanol | cytosol | 3.1.3.2, 3.1.3.1 | SGB_021__k141_15477_3 or SGB_021__k141_42656_2 or SGB_021__k141_45155_9 or SGB_021__k141_56605_1 | -

Subsystem: diethylphosphate degradation